AGORA 1.03 Scardovia inopinata F0304: Arginine and proline metabolism
Organism: Scardovia inopinata F0304
11 reactions and 8 genes.

- N(2)-acetyl-L-ornithine + Carbamoyl phosphate → N-Acetyl-L-citrulline + hydrogenphosphate in the cytosol. N-acetylornithine carbamoyltransferase, encoded by 641146.3.peg.1305.
- L-argininium(1+) + Water → L-citrulline + Ammonium in the cytosol. Arginine deiminase, encoded by g.2728.peg.242 or g.2728.peg.242.
- 2-Oxoglutarate + erythro-4-hydroxy-L-glutamate(1-) → 4-hydroxy-2-oxoglutarate(2-) + L-glutamate(1-) in the cytosol. L-Erythro-4-Hydroxyglutamate:2-Oxoglutarate Aminotransferase (EC 2.6.1.23), encoded by g.2728.peg.465 or g.2728.peg.306 or g.2728.peg.1467.
- N(2)-acetyl-L-ornithine + L-glutamate(1-) ⇌ N-acetyl-L-glutamate(2-) + Ornithine in the cytosol. ornithine transacetylase (EC 2.3.1.35), encoded by 641146.3.peg.1076.
- Ornithine + Succinate → Water + N2-Succinyl-L-ornithine in the cytosol. putative succinylornthine synthesis (hypothetical reaction), no gene assigned.
- Carbamoyl phosphate + N2-Succinyl-L-ornithine → hydrogenphosphate + N-succinyl-L-citrulline in the cytosol. N-succinyl-L-ornithine transcarbamylase, no gene assigned.
- Water + N-succinyl-L-citrulline → L-citrulline + proton + Succinate in the cytosol. N-succinyl-L-citrulline desuccinylase (spontaneous), no gene assigned.
- gamma-glutamyl-gamma-butyraldehyde + Water + Nicotinamide adenine dinucleotide phosphate ⇌ gamma-glutamyl-gamma aminobutyric acid + 2 proton + Nicotinamide adenine dinucleotide phosphate - reduced in the cytosol. gamma-glutamyl-gamma aminobutyric acid dehydrogenase (EC 1.2.1.-), encoded by g.2728.peg.637.
- gamma-glutamyl-gamma-butyraldehyde + Water + Nicotinamide adenine dinucleotide ⇌ gamma-glutamyl-gamma aminobutyric acid + 2 proton + Nicotinamide adenine dinucleotide - reduced in the cytosol. Gamma-glutamyl-gamma aminobutyric acid dehydrogenase, NAD, encoded by g.2728.peg.637.
- 5-Methylthioadenosine + Water → 5-Methylthio-D-ribose + Adenine in the cytosol. methylthioadenosine nucleosidase (EC 3.2.2.16, 3.2.2.9), encoded by g.2728.peg.920 and g.2728.peg.920.
- 2 Water + 2 proton + N2-Succinyl-L-arginine → carbon dioxide + 2 Ammonium + N2-Succinyl-L-ornithine in the cytosol. Succinylarginine dihydrolase (EC 3.5.3.23), encoded by g.2728.peg.242.

Genes: 641146.3.peg.1305, g.2728.peg.242, g.2728.peg.465, g.2728.peg.306, g.2728.peg.1467, g.2728.peg.637, g.2728.peg.920, 641146.3.peg.1076